One subsystem of KEGG-3 (Salb-GEM), a genome-scale metabolic model of Streptomyces albus J1074: 35 reactions and 34 genes.

- H2O + NAD+ + Succinate semialdehyde <-> NADH + Succinate + H+ in the system. succinate-semialdehyde:NAD+ oxidoreductase (EC 1.2.1.16, 1.2.1.24), encoded by WP_003948365.1 or WP_003951158.1 or WP_008410350.1 or WP_008409424.1 or WP_008410488.1 or WP_003951987.1 or WP_003948551.1 or WP_003948955.1 or WP_003947713.1 or WP_003952048.1 or WP_003950856.1. Included by getKEGGModelFromOrganism (using HMMs)
- H2O + NADP+ + Succinate semialdehyde <-> NADPH + Succinate + H+ in the system. succinate-semialdehyde:NADP+ oxidoreductase (EC 1.2.1.16, 1.2.1.79), encoded by WP_003948365.1 or WP_003951158.1 or WP_008410350.1 or WP_008409424.1 or WP_008410488.1 or WP_003951987.1 or WP_003948551.1 or WP_003948955.1 or WP_003947713.1 or WP_003952048.1 or WP_003950856.1. Included by getKEGGModelFromOrganism (using HMMs)
- 2-Oxoglutarate + L-Tyrosine <-> L-Glutamate + 3-(4-Hydroxyphenyl)pyruvate in the system. L-tyrosine:2-oxoglutarate aminotransferase (EC 2.6.1.1, 2.6.1.5, 2.6.1.9, 2.6.1.57), encoded by WP_003948665.1 or WP_003949184.1 or WP_015508032.1 or WP_003949442.1 or WP_015508069.1. Included by getKEGGModelFromOrganism (using HMMs)
- Oxygen + 3-(4-Hydroxyphenyl)pyruvate <-> CO2 + Homogentisate in the system. 4-Hydroxyphenylpyruvate:oxygen oxidoreductase (hydroxylating,decarboxylating) (EC 1.13.11.27), encoded by WP_003950547.1. Included by getKEGGModelFromOrganism (using HMMs)
- Oxygen + Homogentisate <-> 4-Maleylacetoacetate in the system. Homogentisate:oxygen 1,2-oxidoreductase (decyclizing) (EC 1.13.11.5), encoded by WP_003947273.1. Included by getKEGGModelFromOrganism (using HMMs)
- H2O + NAD+ + L-Tyrosine <-> NADH + Ammonia + H+ + 3-(4-Hydroxyphenyl)pyruvate in the system. L-Tyrosine:NAD+ oxidoreductase (deaminating) (EC 1.4.1.20), encoded by WP_003949539.1. Included by getKEGGModelFromOrganism (using HMMs)
- L-Tyrosine <-> CO2 + Tyramine in the system. L-tyrosine carboxy-lyase (tyramine-forming) (EC 4.1.1.25, 4.1.1.28), encoded by WP_037629490.1. Included by getKEGGModelFromOrganism (using HMMs)
- H2O + Oxygen + Tyramine -> Ammonia + Hydrogen peroxide + 4-Hydroxyphenylacetaldehyde in the system. Tyramine:oxygen oxidoreductase(deaminating)(flavin-containing) (EC 1.4.3.4, 1.4.3.21, 1.4.9.2), encoded by WP_003946898.1. Included by getKEGGModelFromOrganism (using HMMs)
- H2O + NAD+ + 4-Hydroxyphenylacetaldehyde <-> NADH + H+ + 4-Hydroxyphenylacetate in the system. 4-Hydroxyphenylacetaldehyde:NAD+ oxidoreductase (EC 1.2.1.5, 1.2.1.29, 1.2.1.53), encoded by WP_003948365.1 or WP_003951158.1 or WP_008410350.1 or WP_008409424.1 or WP_008410488.1 or WP_003951987.1. Included by getKEGGModelFromOrganism (using HMMs)
- H2O + NADP+ + 4-Hydroxyphenylacetaldehyde <-> NADPH + H+ + 4-Hydroxyphenylacetate in the system. 4-Hydroxyphenylacetaldehyde:NADP+ oxidoreductase (EC 1.2.1.5), encoded by WP_003948365.1 or WP_003951158.1 or WP_008410350.1 or WP_008409424.1 or WP_008410488.1 or WP_003951987.1. Included by getKEGGModelFromOrganism (using HMMs)
- NADH + Oxygen + H+ + 4-Hydroxyphenylacetate <-> H2O + NAD+ + 3,4-Dihydroxyphenylacetate in the system. 4-hydroxyphenylacetate,NADH:oxygen oxidoreductase (3-hydroxylating) (EC 1.14.14.9), encoded by WP_008412057.1. Included by getKEGGModelFromOrganism (using HMMs)
- H2O + NAD+ + 3,4-Dihydroxyphenylacetaldehyde <-> NADH + H+ + 3,4-Dihydroxyphenylacetate in the system. 3,4-Dihydroxyphenylacetaldehyde:NAD+ oxidoreductase (EC 1.2.1.5, 1.2.1.29), encoded by WP_003948365.1 or WP_003951158.1 or WP_008410350.1 or WP_008409424.1 or WP_008410488.1 or WP_003951987.1. Included by getKEGGModelFromOrganism (using HMMs)
- H2O + NADP+ + 3,4-Dihydroxyphenylacetaldehyde <-> NADPH + H+ + 3,4-Dihydroxyphenylacetate in the system. 3,4-Dihydroxyphenylacetaldehyde:NADP+ oxidoreductase (EC 1.2.1.5), encoded by WP_003948365.1 or WP_003951158.1 or WP_008410350.1 or WP_008409424.1 or WP_008410488.1 or WP_003951987.1. Included by getKEGGModelFromOrganism (using HMMs)
- NADH + H+ + 4-Hydroxyphenylacetaldehyde -> NAD+ + 4-Hydroxyphenylethanol in the system. 4-Hydroxyphenylethanol:NAD+ oxidoreductase (EC 1.1.1.90), encoded by WP_003946786.1 or WP_003947267.1 or WP_015508313.1. Included by getKEGGModelFromOrganism (using HMMs)
- L-Tyrosine <-> Ammonia + 4-Coumarate in the system. L-tyrosine ammonia-lyase (trans-p-hydroxycinnamate-forming) (EC 4.3.1.23, 4.3.1.25), encoded by WP_003948344.1. Included by getKEGGModelFromOrganism (using HMMs)
- H2O + Oxygen + L-Noradrenaline <-> Ammonia + Hydrogen peroxide + 3,4-Dihydroxymandelaldehyde in the system. 4-[(1R)-2-Amino-1-hydroxyethyl]-1,2-benzenediol:oxygen oxidoreductase(deaminating)(flavin-containing) (EC 1.4.3.4), encoded by WP_003946898.1. Included by getKEGGModelFromOrganism (using HMMs)
- H2O + Oxygen + L-Adrenaline <-> Hydrogen peroxide + Methylamine + 3,4-Dihydroxymandelaldehyde in the system. 4-[(1R)-1-Hydroxy-2-(methylamino)ethyl]-1,2-benzenediol:oxygen oxidoreductase(deaminating)(flavin-containing) (EC 1.4.3.4), encoded by WP_003946898.1. Included by getKEGGModelFromOrganism (using HMMs)
- H2O + Oxygen + L-Metanephrine <-> Hydrogen peroxide + Methylamine + 3-Methoxy-4-hydroxyphenylglycolaldehyde in the system. L-Metanephrine:oxygen oxidoreductase (deaminating) (flavin-containing) (EC 1.4.3.4), encoded by WP_003946898.1. Included by getKEGGModelFromOrganism (using HMMs)
- H2O + NAD+ + 3-Methoxy-4-hydroxyphenylglycolaldehyde <-> NADH + H+ + 3-Methoxy-4-hydroxymandelate in the system. 3-Methoxy-4-hydroxyphenylglycolaldehyde:NAD+ oxidoreductase (EC 1.2.1.5), encoded by WP_003948365.1 or WP_003951158.1 or WP_008410350.1 or WP_008409424.1 or WP_008410488.1 or WP_003951987.1. Included by getKEGGModelFromOrganism (using HMMs)
- H2O + NADP+ + 3-Methoxy-4-hydroxyphenylglycolaldehyde <-> NADPH + H+ + 3-Methoxy-4-hydroxymandelate in the system. 3-Methoxy-4-hydroxyphenylglycolaldehyde:NADP+ oxidoreductase (EC 1.2.1.5), encoded by WP_003948365.1 or WP_003951158.1 or WP_008410350.1 or WP_008409424.1 or WP_008410488.1 or WP_003951987.1. Included by getKEGGModelFromOrganism (using HMMs)
- H2O + Oxygen + L-Normetanephrine <-> Ammonia + Hydrogen peroxide + 3-Methoxy-4-hydroxyphenylglycolaldehyde in the system. L-Normetanephrine:oxygen oxidoreductase (deaminating) (copper-containing) (EC 1.4.3.4), encoded by WP_003946898.1. Included by getKEGGModelFromOrganism (using HMMs)
- NAD+ + 3,4-Dihydroxyphenylethyleneglycol <-> NADH + H+ + 3,4-Dihydroxymandelaldehyde in the system. 3,4-dihydroxyphenylethyleneglycol:NAD+ oxidoreductase (EC 1.1.1.1), encoded by WP_015508323.1 or WP_003946786.1 or WP_003947267.1 or WP_015508313.1 or WP_003946788.1 or WP_008405136.1 or WP_003948913.1. Included by getKEGGModelFromOrganism (using HMMs)
- H2O + NAD+ + 3,4-Dihydroxymandelaldehyde <-> NADH + H+ + 3,4-Dihydroxymandelate in the system. 3,4-Dihydroxymandelaldehyde:NAD+ oxidoreductase (EC 1.2.1.5), encoded by WP_003948365.1 or WP_003951158.1 or WP_008410350.1 or WP_008409424.1 or WP_008410488.1 or WP_003951987.1. Included by getKEGGModelFromOrganism (using HMMs)
- H2O + NADP+ + 3,4-Dihydroxymandelaldehyde <-> NADPH + H+ + 3,4-Dihydroxymandelate in the system. 3,4-Dihydroxymandelaldehyde:NADP+ oxidoreductase (EC 1.2.1.5), encoded by WP_003948365.1 or WP_003951158.1 or WP_008410350.1 or WP_008409424.1 or WP_008410488.1 or WP_003951987.1. Included by getKEGGModelFromOrganism (using HMMs)
- NADH + Oxygen + H+ + 3-Hydroxyphenylacetate -> H2O + NAD+ + 3,4-Dihydroxyphenylacetate in the system. 3-Hydroxyphenylacetate,NADH:oxygen oxidoreductase (3-hydroxylating) (EC 1.14.14.9), encoded by WP_008412057.1. Included by getKEGGModelFromOrganism (using HMMs)
- Maleylpyruvate <-> 3-Fumarylpyruvate in the system. 3-Maleylpyruvate cis-trans-isomerase (EC 5.2.1.2, 5.2.1.4), encoded by WP_003947469.1. Included by getKEGGModelFromOrganism (using HMMs)
- H2O + 3-Fumarylpyruvate <-> Pyruvate + Fumarate in the system. 3-fumarylpyruvate fumarylhydrolase (EC 3.7.1.5, 3.7.1.20), encoded by WP_003951078.1 or WP_003950595.1. Included by getKEGGModelFromOrganism (using HMMs)
- Fumarate + Acetoacetate <-> H2O + 4-Fumarylacetoacetate in the system. 4-fumarylacetoacetate fumarylhydrolase (EC 3.7.1.2), encoded by WP_003948722.1. Included by getKEGGModelFromOrganism (using HMMs)
- 2-Oxohept-3-enedioate <-> 2-Hydroxyhepta-2,4-dienedioate in the system. rxn02885 (EC 5.3.3.-), encoded by WP_003951078.1 or WP_003950595.1. Included by getKEGGModelFromOrganism (using HMMs)
- 5-Carboxy-2-oxohept-3-enedioate <-> CO2 + 2-Hydroxyhepta-2,4-dienedioate in the system. 5-oxopent-3-ene-1,2,5-tricarboxylate carboxy-lyase (EC 4.1.1.68), encoded by WP_003951078.1 or WP_003950595.1. Included by getKEGGModelFromOrganism (using HMMs)
- H2O + Oxygen + Dopamine <-> Ammonia + Hydrogen peroxide + 3,4-Dihydroxyphenylacetaldehyde in the system. 4-(2-Aminoethyl)-1,2-benzenediol:oxygen oxidoreductase(deaminating)(flavin-containing) (EC 1.4.3.4, 1.4.3.21, 1.4.9.2), encoded by WP_003946898.1. Included by getKEGGModelFromOrganism (using HMMs)
- H2O + NAD+ + 2-Hydroxy-5-carboxymethylmuconate semialdehyde <-> NADH + H+ + 5-Carboxymethyl-2-hydroxymuconate in the system. 5-carboxymethyl-2-hydroxymuconic-semialdehyde:NAD+ oxidoreductase (EC 1.1.1.312, 1.2.1.60), encoded by WP_003948365.1 or WP_003951158.1 or WP_008410350.1 or WP_008409424.1 or WP_008410488.1 or WP_003951987.1 or WP_003948955.1. Included by getKEGGModelFromOrganism (using HMMs)
- H2O + Oxygen + 3-Methoxytyramine <-> Ammonia + Hydrogen peroxide + 3-Methoxy-4-hydroxyphenylacetaldehyde in the system. 3-Methoxytyramine:oxygen oxidoreductase (deaminating) (copper-containing) (EC 1.4.3.4), encoded by WP_003946898.1. Included by getKEGGModelFromOrganism (using HMMs)
- H2O + NAD+ + 3-Methoxy-4-hydroxyphenylacetaldehyde <-> NADH + H+ + Homovanillate in the system. 3-Methoxy-4-hydroxyphenylacetaldehyde:NAD+ oxidoreductase (EC 1.2.1.5), encoded by WP_003948365.1 or WP_003951158.1 or WP_008410350.1 or WP_008409424.1 or WP_008410488.1 or WP_003951987.1. Included by getKEGGModelFromOrganism (using HMMs)
- H2O + NADP+ + 3-Methoxy-4-hydroxyphenylacetaldehyde <-> NADPH + H+ + Homovanillate in the system. 3-Methoxy-4-hydroxyphenylacetaldehyde:NADP+ oxidoreductase (EC 1.2.1.5), encoded by WP_003948365.1 or WP_003951158.1 or WP_008410350.1 or WP_008409424.1 or WP_008410488.1 or WP_003951987.1. Included by getKEGGModelFromOrganism (using HMMs)

Subsystem: Tyrosine metabolism